# Cardiolipin Biosynthesis CL(20:4(5Z,8Z,11Z,14Z)/20:2(11Z,14Z)/14:0/20:2(11Z,14Z)) (SMP0246985)

Organism: Homo sapiens
Category: Metabolite Pathway / Metabolic

## Summary
Cardiolipin (CL) is an important component of the inner mitochondrial membrane where it constitutes about 20% of the total lipid composition. It is essential for the optimal function of numerous enzymes that are involved in mitochondrial energy metabolism (Wikipedia). Cardiolipin biosynthesis occurs mainly in the mitochondria, but there also exists an alternative synthesis route for CDP-diacylglycerol that takes place in the endoplasmic reticulum. This second route may supplement this pathway. All membrane-localized enzymes are coloured dark green in the image. First, dihydroxyacetone phosphate (or glycerone phosphate) from glycolysis is used by the cytosolic enzyme glycerol-3-phosphate dehydrogenase [NAD(+)] to synthesize sn-glycerol 3-phosphate. Second, the mitochondrial outer membrane enzyme glycerol-3-phosphate acyltransferase esterifies an acyl-group to the sn-1 position of sn-glycerol 3-phosphate to form 1-acyl-sn-glycerol 3-phosphate (lysophosphatidic acid or LPA). Third, the enzyme 1-acyl-sn-glycerol-3-phosphate acyltransferase converts LPA into phosphatidic acid (PA or 1,2-diacyl-sn-glycerol 3-phosphate) by esterifying an acyl-group to the sn-2 position of the glycerol backbone. PA is then transferred to the inner mitochondrial membrane to continue cardiolipin synthesis. Fourth, magnesium-dependent phosphatidate cytidylyltransferase catalyzes the conversion of PA into CDP-diacylglycerol. Fifth, CDP-diacylglycerol--glycerol-3-phosphate 3-phosphatidyltransferase synthesizes phosphatidylglycerophosphate (PGP). Sixth, phosphatidylglycerophosphatase and protein-tyrosine phosphatase dephosphorylates PGP to form phosphatidylglycerol (PG). Last, cardiolipin synthase catalyzes the synthesis of cardiolipin by transferring a phosphatidyl group from a second CDP-diacylglycerol to PG. It requires a divalent metal cation cofactor.

## Reactions among these elements
1. Dihydroxyacetone phosphate + NADH => Glycerol 3-phosphate + NAD; catalyst: Glycerol-3-phosphate dehydrogenase [NAD(+)], cytoplasmic (GPD1)
2. Arachidonyl-CoA + Glycerol 3-phosphate => Coenzyme A + LysoPA(20:4(5Z,8Z,11Z,14Z)/0:0); catalyst: Glycerol-3-phosphate acyltransferase (GPAM)
3. LysoPA(20:4(5Z,8Z,11Z,14Z)/0:0) + Eicosadienoyl-CoA => PA(20:4(5Z,8Z,11Z,14Z)/20:2(11Z,14Z)) + Coenzyme A; catalyst: 1-Acyl-sn-glycerol-3-phosphate acyltransferase epsilon (AGPAT5)
4. Cytidine triphosphate + PA(20:4(5Z,8Z,11Z,14Z)/20:2(11Z,14Z)) => Pyrophosphate + CDP-DG(20:4(5Z,8Z,11Z,14Z)/20:2(11Z,14Z)); catalyst: Phosphatidate cytidylyltransferase 2 (CDS2)
5. CDP-DG(20:4(5Z,8Z,11Z,14Z)/20:2(11Z,14Z)) + Glycerol 3-phosphate => PGP(20:4(5Z,8Z,11Z,14Z)/20:2(11Z,14Z)) + Cytidine monophosphate; catalyst: CDP-diacylglycerol--glycerol-3-phosphate 3-phosphatidyltransferase, mitochondrial (PGS1)

## Proteins
Glycerol-3-phosphate dehydrogenase [NAD(+)], cytoplasmic (GPD1, P21695); 1-Acyl-sn-glycerol-3-phosphate acyltransferase epsilon (AGPAT5, Q9NUQ2); Phosphatidate cytidylyltransferase 2 (CDS2, O95674); CDP-diacylglycerol--glycerol-3-phosphate 3-phosphatidyltransferase, mitochondrial (PGS1, Q32NB8); Phosphatidylglycerophosphatase and protein-tyrosine phosphatase 1 (PTPMT1, Q8WUK0); Cardiolipin synthase (CRLS1, Q9UJA2); Glycerol-3-phosphate acyltransferase

## Genes in the diagram
GPAM

## Metabolites
Arachidonyl-CoA; CDP-DG(20:4(5Z,8Z,11Z,14Z)/20:2(11Z,14Z)); Coenzyme A; Cytidine monophosphate; Cytidine triphosphate; Dihydroxyacetone phosphate; Eicosadienoyl-CoA; Glycerol 3-phosphate; Hydrogen Ion; LysoPA(20:4(5Z,8Z,11Z,14Z)/0:0); NAD; NADH; PA(20:4(5Z,8Z,11Z,14Z)/20:2(11Z,14Z)); PG(16:0/16:0); PGP(20:4(5Z,8Z,11Z,14Z)/20:2(11Z,14Z)); Phosphate; Pyrophosphate; Water

## References
PMID 16678169, PMID 21173190, PMID 22409430, PMID 16460752, PMID 24549054, PMID 7772607, PMID 14702039, PMID 17974005